Path2Models BMID000000140897: Bisphenol degradation
Organism: Staphylococcus aureus subsp. aureus USA300_FPR3757
2 reactions and 1 gene.
The model assigns no subsystems; reactions are grouped by the KEGG pathway of their KEGG reaction, so a group may be only a fragment of its pathway. Arrows are two-way because the pipeline did not curate directions.

- H2O + 2,2-bis(4-hydroxyphenyl)-1-propanol + NAD(+) <=> H(+) + NADH(2-) + bisphenol A + dioxygen in the intracellular. R06884 (EC 1.14.13.-), encoded by SAUSA300_2255.
- H2O + NADP(+) + 4-(1-hydroxyethyl)phenol <=> H(+) + dioxygen + NADPH + 4-ethylphenol in the intracellular. R06890 (EC 1.14.13.-), encoded by SAUSA300_2255.